One subsystem of AGORA2 Escherichia coli 9 0111, a genome-scale metabolic model of Escherichia coli 9 0111, version 2.01: 16 reactions and 19 genes.

1. ATP:2-deoxy-5-hydroxymethylcytidine-5-diphosphate phosphotransferase
   2-Deoxy-5-hydroxymethylcytidine-5-diphosphate + ATP <-> 2-Deoxy-5-hydroxymethylcytidine-5-triphosphate + ADP  (cytosol)
   Genes: WP_000963837.1

2. Cytosine Deaminase, EC 3.5.4.1
   cytosine + H2O + H+ -> Ammonium + uracil  (cytosol)
   Genes: WP_001299008.1 or EC90111_RS02190

3. Pyrimidine-Nucleoside Phosphorylase (Uracil), EC 2.4.2.2, 2.4.2.3
   phosphate + Uridine <-> alpha-D-Ribose 1-phosphate + uracil  (cytosol)
   Genes: EC90111_RS13030 or WP_000045180.1

4. dCTP aminohydrolase (dUMP-forming)
   dCTP + 2 H2O -> dUMP + Ammonium + Diphosphate  (cytosol)
   Genes: EC90111_RS20480 or WP_000553555.1

5. 5-Nucleotidase (dUMP), EC 3.1.3.5, 3.1.3.89
   dUMP + H2O -> Deoxyuridine + phosphate  (cytosol)
   Genes: EC90111_RS02860 or EC90111_RS22995

6. Dihydropyrimidinase (5, 6-Dihydrouracil), EC 3.5.2.2
   5,6-dihydrouracil + H2O -> N-carbamoyl-beta-alaninate + H+  (cytosol)
   Genes: WP_001264454.1 or EC90111_RS08975

7. Dihydropyrimidinase (Dihydrothymine), EC 3.5.2.2
   5,6-dihydrothymine + H2O -> 3-Ureidoisobutyrate + H+  (cytosol)
   Genes: WP_001264454.1 or EC90111_RS08975

8. DUTP Diphosphatase, EC 3.6.1.-, 3.6.1.23, 3.6.1.9
   dUTP + H2O -> dUMP + H+ + Diphosphate  (cytosol)
   Genes: (EC90111_RS10155 or WP_000976070.1) or (WP_001371481.1 or WP_000892317.1 or EC90111_RS07080)

9. 5-Methylcytosine aminohydrolase, EC 3.5.4.1
   5-Methylcytosine + H2O + H+ -> Ammonium + Thymine  (cytosol)
   Genes: WP_001299008.1 or EC90111_RS02190

10. Thymidine Phosphorylase, EC 2.4.2.2, 2.4.2.4
   phosphate + Thymidine <-> 2-Deoxy-D-ribose 1-phosphate + Thymine  (cytosol)
   Genes: WP_000477811.1 or EC90111_RS05955

11. 5-Nucleotidase (UMP), EC 3.1.3.5
   H2O + UMP -> phosphate + Uridine  (cytosol)
   Genes: EC90111_RS02860

12. 5-Nucleotidase (dCMP), EC 3.1.3.5, 3.1.3.89
   dCMP + H2O -> Deoxycytidine + phosphate  (cytosol)
   Genes: EC90111_RS02860

13. Deoxycytidine Deaminase, EC 3.5.4.5
   Deoxycytidine + H2O + H+ -> Deoxyuridine + Ammonium  (cytosol)
   Genes: (WP_000553555.1 or EC90111_RS20480) or EC90111_RS03070

14. 5-Nucleotidase (CMP), EC 3.1.3.5, 3.1.3.91
   CMP + H2O -> Cytidine + phosphate  (cytosol)
   Genes: EC90111_RS02860

15. Cytidine Deaminase, EC 3.5.4.5
   Cytidine + H2O + H+ -> Ammonium + Uridine  (cytosol)
   Genes: (WP_000553555.1 or EC90111_RS20480) or EC90111_RS03070

16. 5-Nucleotidase (dTMP), EC 3.1.3.35, 3.1.3.5, 3.1.3.89
   dTMP + H2O -> phosphate + Thymidine  (cytosol)
   Genes: EC90111_RS02860

Genes: WP_000963837.1, WP_001299008.1, EC90111_RS02190, WP_000553555.1, EC90111_RS20480, EC90111_RS03070, WP_001264454.1, EC90111_RS08975, EC90111_RS10155, WP_000976070.1, WP_001371481.1, WP_000892317.1, EC90111_RS07080, EC90111_RS02860, EC90111_RS22995, EC90111_RS13030, WP_000045180.1, WP_000477811.1, EC90111_RS05955

Subsystem: Pyrimidine catabolism